AGORA2 Klebsiella oxytoca 10 5245: Aminosugar metabolism
Organism: Klebsiella oxytoca 10 5245
15 reactions and 18 genes.
Reactions are grouped by the subsystem they have in other AGORA2 strains.

- N-acetyl-D-glucosamine + ATP -> N-acetyl-D-glucosamine 6-phosphate(2-) + ADP + proton in the cytoplasm. N-Acetylglucosamine Kinase (EC 2.7.1.59), no gene assigned.
- N-acetyl-D-glucosamine 6-phosphate(2-) + Water -> Acetate + D-Glucosamine 6-phosphate in the cytoplasm. N-Acetylglucosamine-6-Phosphate Deacetylase (EC 3.5.1.25), encoded by HMPREF9689_RS23175.
- D-Glucosamine 6-phosphate + Water -> D-Fructose 6-phosphate + Ammonium in the cytoplasm. Glucosamine-6-Phosphate Deaminase (EC 3.5.99.6), encoded by HMPREF9689_RS23170.
- D-Fructose 6-phosphate + L-glutamine -> D-Glucosamine 6-phosphate + L-glutamate in the cytoplasm. Glutamine-Fructose-6-Phosphate Transaminase (EC 2.6.1.16), encoded by 883120.3.4936.peg or 883120.3.826.peg or 883120.3.92.peg or 883120.3.93.peg.
- N-acetyl-D-mannosamine 6-phosphate(2-) <-> N-acetyl-D-glucosamine 6-phosphate(2-) in the cytoplasm. N-acetylmannosamine 6-phosphate epimerase (EC 5.1.3.9), encoded by HMPREF9689_RS04360.
- N-acetylneuraminate -> N-acetyl-D-mannosamine + Pyruvate in the cytoplasm. N-Acetylneuraminate lyase (EC 4.1.3.3), encoded by HMPREF9689_RS01300 or HMPREF9689_RS04375.
- N-acetyl-D-mannosamine + ATP -> N-acetyl-D-mannosamine 6-phosphate(2-) + ADP + proton in the cytoplasm. N-Acetyl-D-Mannosamine Kinase (EC 2.7.1.60), encoded by HMPREF9689_RS26935 or HMPREF9689_RS04355 or HMPREF9689_RS11845.
- Water + UDP-N-acetyl-alpha-D-glucosamine(2-) <-> N-acetyl-D-mannosamine + proton + UDP in the cytoplasm. UDP-N-acetyl-D-glucosamine 2-epimerase (Hydrolysis) (EC 3.2.1.183, 5.1.3.14, 5.1.3.7), encoded by HMPREF9689_RS03430.
- ATP + D-Glucosamine -> ADP + D-Glucosamine 6-phosphate + proton in the cytoplasm. Hexokinase (D-Glucosamine:ATP) (EC 2.7.1.1, 2.7.1.8), no gene assigned.
- N-Acetyl-D-glucosamine 1-phosphate + proton + UTP -> Diphosphate + UDP-N-acetyl-alpha-D-glucosamine(2-) in the cytoplasm. UDP-N-Acetylglucosamine Diphosphorylase (EC 2.7.7.23), encoded by 883120.3.4937_5_4.peg.
- UDP-N-acetyl-alpha-D-glucosamine(2-) <-> UDP-N-acetyl-D-mannosamine in the cytoplasm. UDP-N-acetylglucosamine 2-epimerase (EC 5.1.3.14), encoded by HMPREF9689_RS03430.
- Water + 2 Nicotinamide adenine dinucleotide + UDP-N-acetyl-D-mannosamine -> 3 proton + 2 Nicotinamide adenine dinucleotide - reduced + UDP-N-acetyl-D-mannosaminouronate in the cytoplasm. UDP-N-acetyl-D-mannosamine oxidoreductase (EC 1.1.1.336), encoded by HMPREF9689_RS03425.
- UDP-N-acetyl-alpha-D-glucosamine(2-) <-> UDP-N-acetyl-D-galactosamine(2-) in the cytoplasm. UDP-N-Acetylglucosamine 4-Epimerase (EC 5.1.3.7), encoded by HMPREF9689_RS22710 or HMPREF9689_RS22710.
- (R)-3-Hydroxytetradecanoyl-[acyl-carrier protein] + UDP-N-acetyl-alpha-D-glucosamine(2-) <-> acyl carrier protein + UDP-3-O-(3-hydroxytetradecanoyl)-N-acetylglucosamine in the cytoplasm. UDP-N-acetylglucosamine acyltransferase (EC 2.3.1.129), encoded by HMPREF9689_RS26130.
- Phosphoenolpyruvate + UDP-N-acetyl-alpha-D-glucosamine(2-) <-> hydrogenphosphate + UDP-N-acetyl-3-O-(1-carboxyvinyl)-D-glucosamine in the cytoplasm. UDP-N-acetylglucosamine 1-carboxyvinyltransferase (EC 2.5.1.7), encoded by HMPREF9689_RS06970.